1795.26 (emmamglass/ProbioticsAndWomensHealth): Aminobenzoate degradation
Organism: Mycolicibacterium neoaurum
13 reactions and 24 genes.
The model file names no subsystems; reactions are grouped by the subsystem or pathway that their identifiers have in BiGG, VMH, KEGG or MetaCyc, so a group may be only a fragment of its pathway.
Identifiers like myn:MyAD_00615 are KEGG genes, often of other species, which seem to stand in for this genome's matching genes.

- Thiobenzamide + NADPH + O2 + H+ <-> Thiobenzamide S-oxide + H2O + NADP in the cytosol. rxn07627 (EC 1.14.13.-), encoded by myn:MyAD_00615 or rrt:4535765_04885 or myn:MyAD_20710.
- Thiobenzamide S-oxide + NADPH + O2 + H+ <-> Thiobenzamide S,S-dioxide + H2O + NADP in the cytosol. rxn07628 (EC 1.14.13.-), encoded by myn:MyAD_00615 or rrt:4535765_04885 or myn:MyAD_20710.
- Benzamide + H2O -> Benzoate + NH3 in the cytosol. Acylamide aminohydrolase (EC 3.5.1.4), encoded by myn:MyAD_18355 or myn:MyAD_03505 or myn:MyAD_08935 or lagg:B0E33_10030 or fbt:D770_25305 or mtem:GCE86_24145 or myn:MyAD_11010 or mvq:MYVA_1393 or myn:MyAD_18495.
- Cyanobenzene + 2 H2O <-> NH3 + Benzoate in the cytosol. Nitrile aminohydrolase (EC 3.5.5.1), encoded by swi:Swit_2469.
- Benzoyl phosphate + H2O -> Phosphate + H+ + Benzoate in the cytosol. Benzoyl phosphate phosphohydrolase (EC 3.6.1.7), encoded by myn:MyAD_10730.
- o-Nitrobenzoate + 2 NADPH + 2 H+ <-> o-Hydroxylaminobenzoate + H2O + 2 NADP in the cytosol. rxn07541 (EC 1.7.1.-), encoded by ag:BAF56676.
- 4-Hydroxybenzoylformate + H+ -> CO2 + p-Hydroxybenzaldehyde in the cytosol. 4-Hydroxybenzoylformate carboxy-lyase (EC 4.1.1.7), encoded by mauu:NCTC10437_04623.
- Vanillin + H2O + NAD <-> NADH + 2 H+ + Vanillate in the cytosol. vanillin:NAD oxidoreductase (EC 1.2.1.67), encoded by phr:C6569_00880.
- NADH + O2 + Vanillate + H+ -> Formaldehyde + Protocatechuate + H2O + NAD in the cytosol. vanillate:oxygen oxidoreductase (demethylating) (EC 1.14.13.82), encoded by bmk:DM80_3366 or bceo:I35_6337 or lch:Lcho_1334 or buz:AYM40_12115 or lcp:LC55x_5412.
- (S)-Mandelate + FMN <-> FMNH2 + Benzoylformate in the cytosol. (S)-2-Hydroxy-2-Phenylacetate:Acceptor 2-Oxidoreductase (EC 1.1.99.31), encoded by bhm:D558_0941.
- Benzoylformate + H+ -> CO2 + Benzaldehyde in the cytosol. Benzoylformate Carboxy-Lyase (Benzaldehyde-Forming) (EC 4.1.1.7), encoded by mauu:NCTC10437_04623.
- Nitrobenzol + NADPH + H+ <-> Nitrosobenzene + H2O + NADP in the cytosol. nitrosobenzene:NADP+ oxidoreductase (EC 1.7.1.-), encoded by ag:AAK26512.
- NADPH + H+ + Nitrosobenzene <-> N-Hydroxyarylamine + NADP in the cytosol. hydroxylaminobenzene:NADP+ oxidoreductase (EC 1.7.1.-), encoded by ag:AAK26512.